AGORA2 Salmonella enterica subsp enterica serovar Enteritidis str CDC 2010K 1444: Exchange/demand reaction
Organism: Salmonella enterica subsp enterica serovar Enteritidis str CDC 2010K 1444
206 reactions and 102 genes.

1. Demand for ATP, Cytosolic
   ATP + Water => ADP + proton + hydrogenphosphate  (cytosol)

2. DNA replication
   => DNA replication  (cytosol)
   Genes: unknown gene and SEEE1444_RS36155 and SEEE1444_RS38375 and SEEE1444_RS26820 and SEEE1444_RS32450 and unknown gene and SEEE1444_RS45545 and SEEE1444_RS30465 and SEEE1444_RS33510 and SEEE1444_RS38390 and SEEE1444_RS25675 and unknown genes and SEEE1444_RS27975 and SEEE1444_RS45510 and unknown genes and SEEE1444_RS31225 and SEEE1444_RS38380 and SEEE1444_RS26445 and unknown gene and SEEE1444_RS28350 and SEEE1444_RS45685

3. Protein biosynthesis
   => Protein biosynthesis  (cytosol)
   Genes: SEEE1444_RS43085 and SEEE1444_RS34920 and SEEE1444_RS43110 and SEEE1444_RS43160 and SEEE1444_RS32910 and SEEE1444_RS46020 and SEEE1444_RS41615 and SEEE1444_RS31765 and SEEE1444_RS45680 and SEEE1444_RS43105 and SEEE1444_RS43025 and unknown gene and SEEE1444_RS43095 and SEEE1444_RS43550 and SEEE1444_RS40485 and SEEE1444_RS27900 and SEEE1444_RS37425 and SEEE1444_RS43080 and SEEE1444_RS35465 and SEEE1444_RS43035 and (SEEE1444_RS39515 or SEEE1444_RS24655) and SEEE1444_RS25915 and SEEE1444_RS43075 and (SEEE1444_RS30395 or SEEE1444_RS43050) and SEEE1444_RS43065 and SEEE1444_RS35460 and SEEE1444_RS43100 and SEEE1444_RS41655 and SEEE1444_RS43040 and SEEE1444_RS28000 and SEEE1444_RS40660 and SEEE1444_RS28995 and SEEE1444_RS46330 and SEEE1444_RS43545 and SEEE1444_RS25910 and SEEE1444_RS43120 and SEEE1444_RS30725 and SEEE1444_RS44835 and SEEE1444_RS46130 and SEEE1444_RS43150 and SEEE1444_RS39655 and SEEE1444_RS31235 and SEEE1444_RS43140 and SEEE1444_RS38645 and SEEE1444_RS35455 and SEEE1444_RS43125 and unknown gene and SEEE1444_RS35450 and SEEE1444_RS36205 and SEEE1444_RS43135 and SEEE1444_RS43155 and SEEE1444_RS42885 and SEEE1444_RS43090 and SEEE1444_RS46335 and SEEE1444_RS29005 and SEEE1444_RS29310 and SEEE1444_RS43045 and SEEE1444_RS43130 and SEEE1444_RS43115 and (SEEE1444_RS30390 or SEEE1444_RS0123130) and SEEE1444_RS29010 and unknown gene and SEEE1444_RS43070 and SEEE1444_RS42990 and SEEE1444_RS39660 and SEEE1444_RS46125 and SEEE1444_RS39650 and SEEE1444_RS43145 and SEEE1444_RS31750 and SEEE1444_RS43060 and SEEE1444_RS0123780 and SEEE1444_RS42900 and SEEE1444_RS35470 and SEEE1444_RS43770 and SEEE1444_RS24940 and SEEE1444_RS38640 and unknown gene

4. RNA transcription
   => RNA transcription  (cytosol)
   Genes: unknown gene and SEEE1444_RS43030 and unknown gene and SEEE1444_RS45690 and SEEE1444_RS31755 and SEEE1444_RS39640 and SEEE1444_RS45655 and SEEE1444_RS39645 and SEEE1444_RS38370 and SEEE1444_RS25145 and SEEE1444_RS33195 and unknown gene and SEEE1444_RS46040

Boundary reactions, cytosol, leaves the system: 4-Hydroxy-benzyl alcohol; 5-deoxyribose; 5-Methylthio-D-ribose; S-Adenosyl-4-methylthio-2-oxobutanoate; Hydroquinone; Sodium; Biotin; 5-Deoxyadenosine; [ThiS protein].

Boundary reactions, cytosol, both ways: 4,5-dihydroxy-2,3-pentanedione; Produced biomass; 5,6-Dimethylbenzimidazole; Sulfur; Thiocarboxy-[ThiS protein].

Boundary reactions, extracellular space, both ways: (S)-propane-1,2-diol; 1,5-Diaminopentane; 2-Dehydro-3-deoxy-D-gluconate; 2-Demethylmenaquinone 8; (3,4-dihydroxyphenyl)acetate; L-dopa; 3-Hydroxyphenylacetate; 4-Aminobutanoate; 5-Aminosalicylic Acid (Mesalamine); 5-Fluorouracil; 7-Aminoclonazepam; Acetate; N-Acetyl-5-Aminosalicylic Acid; Acetaldehyde; N-acetyl-D-glucosamine; N-Acetylisoniazid; N-acetylneuraminate; Adenine; Adenosylcobalamin; 2-Oxoglutarate; D-alanine; L-alanine; L-alanyl-L-aspartate; L-alanyl-L-glutamine; L-alanyl-L-glutamate; L-alanylglycine; L-alanyl-L-histidine; L-alanyl-L-leucine; L-alanyl-L-threonine; Allantoin; 7-Amino Nitrozepam; L-arabinose; Arbutin; L-arginine; L-aspartate; (R)-3-hydroxybutyrate; benzoate; Benzamide; calcium(2+); Cob(I)alamin; Cob(II)alamin; Cadmium; L-cysteinylglycine; Chloramphenicol; Citrate; Chloride; Carbon dioxide; Co2+; L-Carnitine; cytosine; crotonobetaine; Cu2+; L-cysteine; Clonazepam; Gemcitabine; 2,2-Difluorodeoxyuridine; Dimethyl sulfide; Dimethyl sulfoxide; Dopamine; 2-deoxy-D-ribose; Ethanolamine; Ethanol; 5-Fluorocytosine; Fe2+; Fe3+; Ferrichrome; Formate; D-Fructose; L-Fucose 1-phosphate; L-fucose; Fumarate; D-Glucose 6-phosphate; D-Galactose; D-Galactarate; D-Galactonate; galactitol; D-Galacturonate; D-Glucosamine; gamma-butyrobetaine; glycolaldehyde; D-glucose; D-gluconate; D-glucarate(2-); D-glucuronate; L-glutamine; L-glutamate; Glycine; Glycyl-L-asparagine; Glycyl-L-aspartate; glycine betaine; Glycerol; Glycerol 3-phosphate; Gly-Cys; Glycyl-L-glutamine; Glycyl-L-glutamate; Glycylleucine; Glycyl-L-methionine; Glycylphenylalanine; Glycylproline; Glycyl-L-tyrosine; proton; Water; Hydrogen sulfide; Hexadecanoate (n-C16:0); Hg2+; L-histidine; Hypoxanthine; L-Idonate; L-isoleucine; Isoniazid; potassium; D-lactate; L-lactate; L-leucine; L-lysine; L-malate; Maltose; Maltohexaose; maltotriose; D-Mannose; D-Mannose 6-phosphate; mannotriose (beta-1,4); Melibiose; methanol; D-Methionine; L-methionine; L-methionyl-L-alanine; L-methionine-R-sulfoxide; L-Methionine Sulfoxide; magnesium; Mn2+; D-Mannitol; Menaquinone 8; Sodium; Nitrosochloramphenicol; Ammonium; nickel; NMN; Nitrite; Nitrate; Nitrazepam, Benzalin, Neozepam; O2; Oxaloacetate; octadecanoate (n-C18:0); Ornithine; oxalate(2-); Lead; p-Cresol; L-phenylalanine; Protoheme.

Boundary reactions, extracellular space, both ways: hydrogenphosphate; Pimelate; (R)-Pantothenate; Propionate; Diphosphate; Phenylpropanoate; L-proline; Putrescine; Pyruvate; D-ribose; Riboflavin; L-Rhamnose; Salicin; D-glucitol; selenate; selenite; D-serine; L-serine; Siroheme; sulfate; Spermidine; Succinate; Sucrose; Thiamin; L-threonine; trimethylamine; Trimethylamine N-oxide; Trehalose; L-tryptophan; thiosulfate(2-); tetradecanoate (n-C14:0); L-tyrosine; uracil; L-valine; Xanthine; xanthosine; aldehydo-D-xylose; Zinc.